One subsystem of SRR9275011.asm1 (Gibbons-Lab/2021_microbiome_course_data), a genome-scale metabolic model of an organism or community that the file does not name: 33 reactions and 4 genes.
The model file names no subsystems; reactions are grouped by the subsystem or pathway that their identifiers have in BiGG, VMH, KEGG or MetaCyc, so a group may be only a fragment of its pathway.

reaction | equation | compartment | EC | gene rule | PMID
Acetyl-CoA C-acyltransferase (hexanoyl-CoA) (r) | Acetyl-CoA + Hexanoyl-CoA (n-C6:0CoA) <-> 3-Oxooctanoyl-CoA + Coenzyme A | cytosol | 2.3.1.9 | - | -
3-hydroxyacyl-CoA dehydrogenase (3-oxooctanoyl-CoA) | 3-Oxooctanoyl-CoA + H+ + Nicotinamide adenine dinucleotide - reduced <-> (S)-3-Hydroxyoctanoyl-CoA + Nicotinamide adenine dinucleotide | cytosol | 1.1.1.211, 1.1.1.35 | k141_31_26 | -
3-hydroxyacyl-CoA dehydratase (3-hydroxyoctanoyl-CoA) | (S)-3-Hydroxyoctanoyl-CoA <-> H2O + Trans-Oct-2-enoyl-CoA | cytosol | 4.2.1.17, 4.2.1.74 | k141_31_26 | -
3-hydroxyacyl-CoA dehydrogenase (3-oxooctanoyl-CoA) | (S)-3-Hydroxyoctanoyl-CoA + Nicotinamide adenine dinucleotide -> 3-Oxooctanoyl-CoA + H+ + Nicotinamide adenine dinucleotide - reduced | cytosol | 1.1.1.211, 1.1.1.35 | k141_31_26 | -
Acetyl-CoA C-acyltransferase (octanoyl-CoA) (r) | Acetyl-CoA + Octanoyl-CoA (n-C8:0CoA) <-> 3-Oxodecanoyl-CoA + Coenzyme A | cytosol | 2.3.1.16, 2.3.1.9 | - | -
3-hydroxyacyl-CoA dehydrogenase (3-oxodecanoyl-CoA) | 3-Oxodecanoyl-CoA + H+ + Nicotinamide adenine dinucleotide - reduced <-> (S)-3-Hydroxydecanoyl-CoA + Nicotinamide adenine dinucleotide | cytosol | 1.1.1.211, 1.1.1.35 | k141_31_26 | -
3-hydroxyacyl-CoA dehydratase (3-hydroxydecanoyl-CoA) | (S)-3-Hydroxydecanoyl-CoA <-> Trans-Dec-2-enoyl-CoA + H2O | cytosol | 4.2.1.17, 4.2.1.74 | k141_31_26 | -
3-hydroxyacyl-CoA dehydrogenase (3-oxodecanoyl-CoA) | (S)-3-Hydroxydecanoyl-CoA + Nicotinamide adenine dinucleotide -> 3-Oxodecanoyl-CoA + H+ + Nicotinamide adenine dinucleotide - reduced | cytosol | 1.1.1.211, 1.1.1.35 | k141_31_26 | -
Acetyl-CoA carboxylase | Acetyl-CoA + ATP + Bicarbonate -> ADP + H+ + Malonyl CoA + Phosphate | cytosol | 6.4.1.2 | k141_29_7 or k141_29_8 or (k141_29_7 and k141_29_8) | -
Malonyl-CoA-ACP transacylase | Acyl carrier protein + Malonyl CoA <-> Coenzyme A + Malonyl-[acyl-carrier protein] | cytosol | 2.3.1.-, 2.3.1.0, 2.3.1.39, 2.3.1.85, 2.3.1.86 | k141_29_9 | -
3-cis-2-trans-enoyl-CoA isomerase | Tetradecenoyl-CoA (n-C14:1CoA) <-> Trans-Tetradec-2-enoyl-CoA | cytosol | 5.3.3.8 | k141_31_26 | -
3-hydroxyacyl-CoA dehydratase (3-hydroxytetradecanoyl-CoA) | (S)-3-Hydroxytetradecanoyl-CoA <-> H2O + Trans-Tetradec-2-enoyl-CoA | cytosol | 4.2.1.17, 4.2.1.74 | k141_31_26 | -
3-cis-2-trans-enoyl-CoA isomerase | Hexadecenoyl-CoA (n-C16:1CoA) <-> Trans-Hexadec-2-enoyl-CoA | cytosol | 5.3.3.8 | k141_31_26 | -
3-hydroxyacyl-CoA dehydratase (3-hydroxyhexadecanoyl-CoA) | (S)-3-Hydroxyhexadecanoyl-CoA <-> H2O + Trans-Hexadec-2-enoyl-CoA | cytosol | 4.2.1.17, 4.2.1.74 | k141_31_26 | -
3-cis-2-trans-enoyl-CoA isomerase | Octadecenoyl-CoA (n-C18:1CoA) <-> Trans-Octadec-2-enoyl-CoA | cytosol | 5.3.3.8 | k141_31_26 | -
3-hydroxyacyl-CoA dehydratase (3-hydroxyoctadecanoyl-CoA) | (S)-3-Hydroxyoctadecanoyl-CoA <-> H2O + Trans-Octadec-2-enoyl-CoA | cytosol | 4.2.1.134, 4.2.1.17 | k141_31_26 | -
3-hydroxyacyl-CoA dehydrogenase (3-hydroxyacyl-CoA dehydrogenase (3-oxovaleryl-CoA)) | 3-Ocopentanoyl-CoA + H+ + Nicotinamide adenine dinucleotide - reduced <-> 3-Hydroxypentoyl-CoA + Nicotinamide adenine dinucleotide | cytosol | - | k141_31_26 | -
3-hydroxyacyl-CoA dehydratase (3-hydroxypentanoyl-CoA) | 3-Hydroxypentoyl-CoA <-> H2O + Pent-2-enoyl-CoA | cytosol | - | k141_31_26 | -
3-hydroxyacyl-CoA dehydratase (3-hydroxybutanoyl-CoA) | (S)-3-Hydroxybutanoyl-CoA <-> Crotonoyl-CoA + H2O | cytosol | 4.2.1.150, 4.2.1.17, 4.2.1.55 | k141_31_26 | -
3-hydroxyacyl-CoA dehydratase (3-hydroxyhexanoyl-CoA) | (S)-3-Hydroxyhexanoyl-CoA <-> H2O + Trans-Hex-2-enoyl-CoA | cytosol | 4.2.1.17, 4.2.1.74 | k141_31_26 | -
3-hydroxyacyl-CoA dehydratase (3-hydroxydodecanoyl-CoA) | (S)-3-Hydroxydodecanoyl-CoA <-> Trans-Dodec-2-enoyl-CoA + H2O | cytosol | 4.2.1.17, 4.2.1.74 | k141_31_26 | -
3-hydroxyacyl-CoA dehydrogenase (acetoacetyl-CoA) | Acetoacetyl-CoA + H+ + Nicotinamide adenine dinucleotide - reduced <-> (S)-3-Hydroxybutanoyl-CoA + Nicotinamide adenine dinucleotide | cytosol | 1.1.1.35 | k141_31_26 | -
3-hydroxyacyl-CoA dehydrogenase (acetoacetyl-CoA) | (S)-3-Hydroxybutanoyl-CoA + Nicotinamide adenine dinucleotide -> Acetoacetyl-CoA + H+ + Nicotinamide adenine dinucleotide - reduced | cytosol | 1.1.1.35 | k141_31_26 | -
3-hydroxyacyl-CoA dehydrogenase (3-oxohexanoyl-CoA) | 3-Oxohexanoyl-CoA + H+ + Nicotinamide adenine dinucleotide - reduced <-> (S)-3-Hydroxyhexanoyl-CoA + Nicotinamide adenine dinucleotide | cytosol | 1.1.1.211, 1.1.1.35 | k141_31_26 | -
3-hydroxyacyl-CoA dehydrogenase (3-oxohexanoyl-CoA) | (S)-3-Hydroxyhexanoyl-CoA + Nicotinamide adenine dinucleotide -> 3-Oxohexanoyl-CoA + H+ + Nicotinamide adenine dinucleotide - reduced | cytosol | 1.1.1.211, 1.1.1.35 | k141_31_26 | -
3-hydroxyacyl-CoA dehydrogenase (3-oxododecanoyl-CoA) | 3-Oxododecanoyl-CoA + H+ + Nicotinamide adenine dinucleotide - reduced <-> (S)-3-Hydroxydodecanoyl-CoA + Nicotinamide adenine dinucleotide | cytosol | 1.1.1.211, 1.1.1.35 | k141_31_26 | -
3-hydroxyacyl-CoA dehydrogenase (3-oxododecanoyl-CoA) | (S)-3-Hydroxydodecanoyl-CoA + Nicotinamide adenine dinucleotide -> 3-Oxododecanoyl-CoA + H+ + Nicotinamide adenine dinucleotide - reduced | cytosol | 1.1.1.211, 1.1.1.35 | k141_31_26 | -
3-hydroxyacyl-CoA dehydrogenase (3-oxotetradecanoyl-CoA) | 3-Oxotetradecanoyl-CoA + H+ + Nicotinamide adenine dinucleotide - reduced <-> (S)-3-Hydroxytetradecanoyl-CoA + Nicotinamide adenine dinucleotide | cytosol | 1.1.1.211, 1.1.1.35 | k141_31_26 | -
3-hydroxyacyl-CoA dehydrogenase (3-oxotetradecanoyl-CoA) | (S)-3-Hydroxytetradecanoyl-CoA + Nicotinamide adenine dinucleotide -> 3-Oxotetradecanoyl-CoA + H+ + Nicotinamide adenine dinucleotide - reduced | cytosol | 1.1.1.211, 1.1.1.35 | k141_31_26 | -
3-hydroxyacyl-CoA dehydrogenase (3-oxohexadecanoyl-CoA) | 3-Oxohexadecanoyl-CoA + H+ + Nicotinamide adenine dinucleotide - reduced <-> (S)-3-Hydroxyhexadecanoyl-CoA + Nicotinamide adenine dinucleotide | cytosol | 1.1.1.211, 1.1.1.35 | k141_31_26 | -
3-hydroxyacyl-CoA dehydrogenase (3-oxohexadecanoyl-CoA) | (S)-3-Hydroxyhexadecanoyl-CoA + Nicotinamide adenine dinucleotide -> 3-Oxohexadecanoyl-CoA + H+ + Nicotinamide adenine dinucleotide - reduced | cytosol | 1.1.1.211, 1.1.1.35 | k141_31_26 | -
3-hydroxyacyl-CoA dehydrogenase (3-oxooctadecanoyl-CoA), peroxisomal | 3-Oxooctadecanoyl-CoA + H+ + Nicotinamide adenine dinucleotide - reduced <-> (S)-3-Hydroxyoctadecanoyl-CoA + Nicotinamide adenine dinucleotide | cytosol | 1.1.1.35 | k141_31_26 | -
3-hydroxyacyl-CoA dehydrogenase (3-oxooctadecanoyl-CoA) | (S)-3-Hydroxyoctadecanoyl-CoA + Nicotinamide adenine dinucleotide -> 3-Oxooctadecanoyl-CoA + H+ + Nicotinamide adenine dinucleotide - reduced | cytosol | 1.1.1.35 | k141_31_26 | -

Genes: k141_29_7, k141_29_8, k141_31_26, k141_29_9

Subsystem: Membrane Lipid Metabolism